One subsystem of AGORA 1.03 Prevotella denticola F0289, a genome-scale metabolic model of Prevotella denticola F0289: 11 reactions and 13 genes.

reaction | equation | compartment | EC | gene rule | PMID
D-Fructose 1-Phosphate D-Glyceraldehyde-3-Phosphate-Lyase | D-Fructose 1-phosphate <=> Dihydroxyacetone phosphate + D-Glyceraldehyde | cytosol | 4.1.2.13 | g.3366.peg.2050 | -
Triokinase | ATP + D-Glyceraldehyde => ADP + Glyceraldehyde 3-phosphate + H+ | cytosol | 2.7.1.28 | g.3366.peg.545 | -
Hexokinase (D-Mannose:ATP) | ATP + D-Mannose => ADP + H+ + D-Mannose 6-phosphate | cytosol | 2.7.1.1, 2.7.1.7 | - | -
Mannose-6-Phosphate Isomerase | D-Mannose 6-phosphate <=> D-Fructose 6-phosphate | cytosol | 5.3.1.8 | g.3366.peg.1849 | -
UTP:D-Fructose-6-Phosphate 1-Phosphotransferase | D-Fructose 6-phosphate + UTP => D-Fructose 1,6-bisphosphate + H+ + UDP | cytosol | - | g.3366.peg.95 or g.3366.peg.234 | -
Phosphomannomutase | D-Mannose 1-phosphate <=> D-Mannose 6-phosphate | cytosol | 5.4.2.8 | g.3366.peg.333 | -
Mannose-1-Phosphate Guanylyltransferase (GDP) | GDP + H+ + D-Mannose 1-phosphate => GDP-alpha-D-mannose(2-) + phosphate | cytosol | 2.7.7.22 | ((g.3366.peg.1829 or g.3366.peg.1755)) or ((g.3366.peg.1829 or g.3366.peg.1755)) | -
GDP-D-Mannose Dehydratase | GDP-alpha-D-mannose(2-) => GDP-4-dehydro-6-deoxy-alpha-D-mannose(2-) + H2O | cytosol | 4.2.1.47 | g.3366.peg.328 | -
GDP-L-Fucose Synthase | GDP-4-dehydro-6-deoxy-alpha-D-mannose(2-) + H+ + NADPH => GDP-L-fucose(2-) + NADP+ | cytosol | 1.1.1.271 | g.3366.peg.418 | -
xylose isomerase | D-glucose <=> D-Fructose | cytosol | 5.3.1.5 | g.3366.peg.874 | -
Hexokinase (D-Fructose:ATP) | ATP + D-Fructose => ADP + D-Fructose 6-phosphate + H+ | cytosol | 2.7.1.1, 2.7.1.4 | g.3366.peg.2302 or g.3366.peg.2092 | -

Genes: g.3366.peg.2050, g.3366.peg.418, g.3366.peg.328, g.3366.peg.2302, g.3366.peg.2092, g.3366.peg.1829, g.3366.peg.1755, g.3366.peg.1849, g.3366.peg.333, g.3366.peg.545, g.3366.peg.874, g.3366.peg.95, g.3366.peg.234

Subsystem: Fructose and mannose metabolism